One subsystem of KBase model GCF_000021945.1, a genome-scale metabolic model of Chloroflexus aggregans DSM 9485: 5 reactions and 5 genes.
The model file names no subsystems; reactions are grouped by the subsystem or pathway that their identifiers have in BiGG, VMH, KEGG or MetaCyc, so a group may be only a fragment of its pathway.

- H+ + D-methylmalonyl-CoA -> CO2 + Propionyl-CoA in the cytosol. (S)-methylmalonyl-CoA carboxy-lyase (propanoyl-CoA-forming) (EC 4.1.1.41, 4.1.1.94, 7.2.4.3), encoded by CAGG_RS04940 or CAGG_RS04955.
- Phosphate + Propionyl-CoA <-> CoA + Propionyl phosphate in the cytosol. propanoyl-CoA:phosphate propanoyltransferase (EC 2.3.1.-, 2.3.1.222, 2.3.1.8), encoded by CAGG_RS01815.
- ATP + CoA + Propionate <-> ADP + Phosphate + Propionyl-CoA in the cytosol. Propanoate:CoA ligase (ADP-forming) (EC 6.2.1.13), encoded by CAGG_RS18850 and CAGG_RS18855.
- PPi + Propionyladenylate -> ATP + Propionate in the cytosol. ATP:propanoate adenylyltransferase (EC 6.2.1.1, 6.2.1.17), encoded by CAGG_RS18850 and CAGG_RS18855.
- CoA + Propionyladenylate -> AMP + H+ + Propionyl-CoA in the cytosol. Propionyladenylate:CoA propionyltransferase (EC 6.2.1.1, 6.2.1.17), encoded by CAGG_RS18850 and CAGG_RS18855.

Subsystem: Propanoate metabolism